AGORA2 Escherichia coli P0299438 6: Nitrogen metabolism
Organism: Escherichia coli P0299438 6
6 reactions and 3 genes.

- Cyanate + H2O → Carbamate in the cytosol. carbamate hydro-lyase (EC 4.2.1.104), encoded by ECP02994386_RS01850. MetaNetX MNXR17227.
- Carbamate + 2 H+ ⇌ CO2 + Ammonium in the cytosol. carbamate hydro-lyase (EC 4.2.1.104), encoded by ECP02994386_RS01850. MetaNetX MNXR81877.
- Cyanate + H+ + Bicarbonate ⇌ Carbamate + CO2 in the cytosol. Cyanate C-N-lyase, encoded by ECP02994386_RS01850.
- NADH + 2 Nitric oxide + 2 O2 → H+ + NAD+ + 2 Nitrate in the cytosol. nitric oxide dioxygenase (EC 1.14.12.17), encoded by 1116041.3.2745_88.peg. MetaNetX MNXR3849.
- NADPH + 2 Nitric oxide + 2 O2 → H+ + NADP+ + 2 Nitrate in the cytosol. nitric oxide dioxygenase (EC 1.14.12.17), encoded by 1116041.3.2745_88.peg. MetaNetX MNXR3850.
- H2O + 2 H+ + (-)-Ureidoglycolate → CO2 + glyoxylate + 2 Ammonium in the cytosol. Ureidoglycolate hydrolase (EC 3.5.3.19), encoded by ECP02994386_RS02675. MetaNetX MNXR84388.

Genes: ECP02994386_RS01850, 1116041.3.2745_88.peg, ECP02994386_RS02675